Path2Models BMID000000141945: genome-scale metabolic model of Waddlia chondrophila (strain ATCC VR-1470 / WSU 86-1044)
Generated automatically from KEGG and MetaCyc with the SuBliMinaL Toolbox for the Path2Models project (PMID 24180668). The file also holds 1375 placeholder transport steps without genes, one for each metabolite, which are not listed.

The model has 1327 reactions, 2689 metabolites and 931 genes. Metabolites by compartment: intracellular 1328, extracellular 1328, biomass 33.
The model assigns no subsystems; reactions are grouped by the KEGG pathway of their KEGG reaction, so a group may be only a fragment of its pathway. Arrows are two-way because the pipeline did not curate directions.

Subsystems (reactions, genes):
- Reactions with no subsystem: 524, 368
- Pyrimidine metabolism: 73, 66
- Purine metabolism: 68, 70
- Fatty acid biosynthesis: 45, 13
- Glycolysis / Gluconeogenesis: 34, 41
- Pyruvate metabolism: 32, 40
- Amino sugar and nucleotide sugar metabolism: 28, 33
- Carbon fixation pathways in prokaryotes: 27, 38
- Arginine and proline metabolism: 27, 25
- Valine, leucine and isoleucine degradation: 26, 18
- Aminoacyl-tRNA biosynthesis: 26, 50
- Citrate cycle (TCA cycle): 25, 31
- Fatty acid degradation: 25, 11
- Alanine, aspartate and glutamate metabolism: 24, 30
- Glycine, serine and threonine metabolism: 23, 36
- Cysteine and methionine metabolism: 22, 21
- Methane metabolism: 21, 29
- One carbon pool by folate: 21, 13
- Pentose phosphate pathway: 20, 26
- Glycerophospholipid metabolism: 20, 24
- Folate biosynthesis: 20, 22
- Carbon fixation in photosynthetic organisms: 19, 20
- Fatty acid elongation: 19, 5
- Phenylalanine, tyrosine and tryptophan biosynthesis: 18, 15
- Nicotinate and nicotinamide metabolism: 18, 24
- Starch and sucrose metabolism: 17, 19
- Propanoate metabolism: 17, 16
- Lipopolysaccharide biosynthesis: 17, 21
- Glyoxylate and dicarboxylate metabolism: 16, 24
- Butanoate metabolism: 16, 17
- Terpenoid backbone biosynthesis: 15, 21
- Porphyrin and chlorophyll metabolism: 15, 22
- Ubiquinone and other terpenoid-quinone biosynthesis: 14, 18
- Peptidoglycan biosynthesis: 14, 21
- Lysine biosynthesis: 13, 16
- Nitrogen metabolism: 12, 10
- Biosynthesis of unsaturated fatty acids: 11, 10
- Riboflavin metabolism: 11, 12
- Fructose and mannose metabolism: 10, 9
- Biotin metabolism: 10, 5
- Lysine degradation: 9, 7
- Geraniol degradation: 9, 3
- Glutathione metabolism: 8, 8
- Tryptophan metabolism: 8, 8
- Valine, leucine and isoleucine biosynthesis: 8, 4
- Histidine metabolism: 8, 9
- Phenylalanine metabolism: 8, 5
- Vitamin B6 metabolism: 8, 6
- Selenocompound metabolism: 7, 9
- Pantothenate and CoA biosynthesis: 7, 5
- Inositol phosphate metabolism: 6, 4
- Benzoate degradation: 6, 6
- Tyrosine metabolism: 6, 4
- D-Glutamine and D-glutamate metabolism: 6, 14
- Glycerolipid metabolism: 6, 10
- Streptomycin biosynthesis: 6, 5
- alpha-Linolenic acid metabolism: 6, 4
- Steroid degradation: 6, 1
- Galactose metabolism: 5, 4
- Thiamine metabolism: 5, 4
- Sesquiterpenoid and triterpenoid biosynthesis: 5, 1
- Steroid biosynthesis: 4, 2
- Taurine and hypotaurine metabolism: 4, 6
- Polyketide sugar unit biosynthesis: 4, 3
- Lipoic acid metabolism: 4, 5
- Cyanoamino acid metabolism: 3, 8
- beta-Alanine metabolism: 3, 2
- Polycyclic aromatic hydrocarbon degradation: 3, 1
- Sulfur metabolism: 3, 1
- Glucosinolate biosynthesis: 3, 1
- Xylene degradation: 3, 0
- Pentose and glucuronate interconversions: 2, 5
- Aminobenzoate degradation: 2, 4
- Synthesis and degradation of ketone bodies: 2, 2
- Isoquinoline alkaloid biosynthesis: 2, 1
- Tropane, piperidine and pyridine alkaloid biosynthesis: 2, 2
- Phosphonate and phosphinate metabolism: 2, 2
- D-Alanine metabolism: 2, 5
- Butirosin and neomycin biosynthesis: 2, 3
- Limonene and pinene degradation: 2, 1
- Caprolactam degradation: 2, 2
- Primary bile acid biosynthesis: 2, 1
- Monoterpenoid biosynthesis: 2, 1
- Ascorbate and aldarate metabolism: 1, 3
- Insect hormone biosynthesis: 1, 2
- Biosynthesis of siderophore group nonribosomal peptides: 1, 2
- Novobiocin biosynthesis: 1, 1
- Tetracycline biosynthesis: 1, 4
- Aflatoxin biosynthesis: 1, 4
- Linoleic acid metabolism: 1, 2
- Zeatin biosynthesis: 1, 1
- Biosynthesis of ansamycins: 1, 1
- Ethylbenzene degradation: 1, 1
- Toluene degradation: 1, 1
- Dioxin degradation: 1, 0
- Retinol metabolism: 1, 1
- Penicillin and cephalosporin biosynthesis: 1, 1
- Biosynthesis of vancomycin group antibiotics: 1, 1

Biomass reaction BIOMASS_REACTION: glycine + L-tyrosine zwitterion + L-aspartate(1-) + L-lysinium(1+) + L-threonine zwitterion + L-isoleucine zwitterion + L-leucine zwitterion + L-valine zwitterion + L-argininium(1+) + L-asparagine zwitterion + glutamate(1-) + L-glutamine zwitterion + L-proline + L-histidine zwitterion + L-alanine zwitterion + L-serine + L-cysteine zwitterion + L-methionine zwitterion + L-phenylalanine + L-tryptophan zwitterion + AMP + GMP(3-) + CMP + UMP(2-) + dAMP + dGMP(2-) + dCMP(2-) + dTMP + glycogen + ATP => ADP + phosphate + biomass